One subsystem of Path2Models BMID000000141637, a genome-scale metabolic model of Escherichia coli 'BL21-Gold(DE3)pLysS AG': 17 reactions and 9 genes.
The model assigns no subsystems; reactions are grouped by the KEGG pathway of their KEGG reaction, so a group may be only a fragment of its pathway. Arrows are two-way because the pipeline did not curate directions.

- H2O + pyridoxamine 5'-phosphate(1-) + dioxygen <=> NH4(+) + pyridoxal 5'-phosphate + hydrogen peroxide in the intracellular. Pyridoxamine-5'-phosphate:oxygen oxidoreductase (deaminating) (EC 1.4.3.5), encoded by ECBD_2005.
- H2O + dioxygen + pyridoxaminium(1+) <=> NH4(+) + hydrogen peroxide + pyridoxal in the intracellular. Pyridoxamine:oxygen oxidoreductase (deaminating) (EC 1.4.3.5), encoded by ECBD_2005.
- H(+) + pyridoxal 5'-phosphate + ADP <=> ATP + pyridoxal in the intracellular. ATP:pyridoxal 5'-phosphotransferase (EC 2.7.1.35), encoded by ECBD_1263 or ECBD_2007.
- dioxygen + pyridoxine <=> hydrogen peroxide + pyridoxal in the intracellular. Pyridoxine:oxygen oxidoreductase (deaminating) (EC 1.1.3.12, 1.4.3.5), encoded by ECBD_2005.
- H(+) + pyridoxal + NADPH <=> pyridoxine + NADP(+) in the intracellular. Pyridoxine:NADP+ 4-oxidoreductase (EC 1.1.1.65), encoded by ECBD_2005.
- H(+) + pyridoxine 5'-phosphate(2-) + ADP <=> ATP + pyridoxine in the intracellular. ATP:pyridoxine 5'-phosphotransferase (EC 2.7.1.-, 2.7.1.35), encoded by ECBD_1263 or ECBD_2007.
- H2O + pyridoxine 5'-phosphate(2-) <=> pyridoxine + phosphate in the intracellular. pyridoxine-5'-phosphate phosphohydrolase (EC 3.1.3.74), encoded by ECBD_1263 or ECBD_2007.
- pyridoxal + phosphate <=> pyridoxal 5'-phosphate + H2O in the intracellular. pyridoxal-5'-phosphate phosphohydrolase (EC 3.1.3.74), encoded by ECBD_1263 or ECBD_2007.
- dioxygen + pyridoxine 5'-phosphate(2-) <=> pyridoxal 5'-phosphate + hydrogen peroxide in the intracellular. Pyridoxine 5-phosphate:oxygen oxidoreductase (EC 1.4.3.5), encoded by ECBD_2005.
- H(+) + pyridoxamine 5'-phosphate(1-) + ADP <=> ATP + pyridoxaminium(1+) in the intracellular. ATP:pyridoxal 5'-phosphotransferase (EC 2.7.1.35), encoded by ECBD_1263 or ECBD_2007.
- H2O + pyridoxamine 5'-phosphate(1-) <=> pyridoxaminium(1+) + phosphate in the intracellular. pyridoxamine-5'-phosphate phosphohydrolase (EC 3.1.3.74), encoded by ECBD_1263 or ECBD_2007.
- H(+) + 2 H2O + pyridoxine 5'-phosphate(2-) + phosphate <=> 3-ammonio-2-oxopropyl phosphate(1-) + 1-deoxy-D-xylulose 5-phosphate(2-) in the intracellular. pyridoxine 5'-phosphate synthase (EC 2.6.99.2), encoded by ECBD_1117.
- H2O + 4-(phosphonooxy)-L-threonine <=> 4-hydroxy-L-threonine + phosphate in the intracellular. O-Phospho-4-hydroxy-L-threonine phospho-lyase (adding water) (EC 4.2.3.1), encoded by ECBD_3614.
- 2 H(+) + NADH(2-) + (2S)-2-amino-3-oxo-4-(phosphonatooxy)butanoate <=> 4-(phosphonooxy)-L-threonine + NAD(+) in the intracellular. NAD-dependent threonine 4-phosphate dehydrogenase (EC 1.1.1.262), encoded by ECBD_3563.
- H(+) + NADH(2-) + (R)-3-hydroxy-2-oxo-4-(phosphonatoooxy)butanoate <=> 4-O-phosphonato-D-erythronate(3-) + NAD(+) in the intracellular. 4-phospho-D-erythronate:NAD+ 2-oxidoreductase (EC 1.1.1.290), encoded by ECBD_1339.
- H2O + D-erythrose 4-phosphate(2-) + NAD(+) <=> 2 H(+) + NADH(2-) + 4-O-phosphonato-D-erythronate(3-) in the intracellular. D-erythrose 4-phosphate:NAD+ oxidoreductase (EC 1.2.1.72), encoded by ECBD_0811.
- 2-oxoglutarate + 4-(phosphonooxy)-L-threonine <=> (R)-3-hydroxy-2-oxo-4-(phosphonatoooxy)butanoate + L-glutamate in the intracellular. O-Phospho-4-hydroxy-L-threonine:2-oxoglutarate aminotransferase (EC 2.6.1.52), encoded by ECBD_2688.

Genes: ECBD_2005, ECBD_1263, ECBD_2007, ECBD_3614, ECBD_3563, ECBD_2688, ECBD_1339, ECBD_0811, ECBD_1117

Subsystem: Vitamin B6 metabolism